One subsystem of BH (cumbof/muODE), a genome-scale metabolic model of an organism or community that the file does not name: 6 reactions and 5 genes.

reaction | equation | compartment | EC | gene rule | PMID
3-aminopropanal:NAD+ oxidoreductase | 2 H+ + NADH + beta-Alanine <=> H2O + NAD + 3-Aminopropanal | cytosol | 1.2.1.3 | CP136423_1_1031 or CP136423_1_1070 or CP136423_1_3212 or CP136423_1_326 | -
putrescine:2-oxoglutarate aminotransferase | 2-Oxoglutarate + Putrescine => L-Glutamate + 4-Aminobutanal | cytosol | 2.6.1.82 | CP136423_1_2885 | -
diamine:2-oxoglutarate aminotransferase | H+ + 2-Oxoglutarate + alpha,omega-Diamine <=> L-Glutamate + omega-Aminoaldehyde | cytosol | 2.6.1.82 | CP136423_1_2885 | -
4-aminobutanal:NAD+ 1-oxidoreductase | H2O + NAD + 4-Aminobutanal => 2 H+ + NADH + GABA | cytosol | 1.2.1.3 | CP136423_1_1031 or CP136423_1_1070 or CP136423_1_3212 or CP136423_1_326 | -
rxn05118 | 4-Aminobutanal <=> H2O + 1-Pyrroline | cytosol | 2.6.1.82 | CP136423_1_2885 | -
1-pyrroline dehydrogenase | 2 H2O + NAD + 1-Pyrroline => 2 H+ + NADH + GABA | cytosol | 1.2.1.19 | CP136423_1_3212 | -

Genes: CP136423_1_1031, CP136423_1_1070, CP136423_1_3212, CP136423_1_326, CP136423_1_2885

Subsystem: putrescine degradation I